NT5021 (franciscozorrilla/melanie_screen_GEMs): Inorganic Ion Transport and Metabolism
Organism: an organism or community that the file does not name
41 reactions and 31 genes.
The model file names no subsystems; reactions are grouped by the subsystem or pathway that their identifiers have in BiGG, VMH, KEGG or MetaCyc, so a group may be only a fragment of its pathway.

- H+ [cytosol] + 2 Chloride [periplasm] => 2 Chloride [cytosol] + H+ [periplasm]. Chloride transport out via proton antiport (2:1) (periplasm), encoded by NZ_AP021898_1_2234 or NZ_AP021898_1_416.
- 4 Cu+ + 4 H+ + O2 => 4 Cu2+ + 2 H2O in the periplasm. Cuprous Oxidase (Cu+1) (EC 1.16.3), encoded by NZ_AP021898_1_2034.
- Cu2+ [periplasm] => Cu2+ [cytosol]. Copper transport in via permease (no H+), encoded by NZ_AP021898_1_1600.
- ATP [cytosol] + Cu2+ [cytosol] + H2O [cytosol] => ADP [cytosol] + H+ [cytosol] + Phosphate [cytosol] + Cu2+ [periplasm]. Copper (Cu+2) ABC transporter (periplasm) (EC 3.6.3.4), encoded by NZ_AP021898_1_825.
- Reduced FMN + Isethionic acid + O2 => FMN + Glycolaldehyde + H+ + H2O + Sulfite in the cytosol. FMNH2-dependent monooxygenase (EC 1.14.14.5), no gene assigned.
- Ethanesulfonate + Reduced FMN + O2 => Acetaldehyde + FMN + H+ + H2O + Sulfite in the cytosol. FMNH2-dependent monooxygenase (ethanesulfonate), no gene assigned.
- Butanesulfonate + Reduced FMN + O2 => Butanal + FMN + H+ + H2O + Sulfite in the cytosol. FMNH2-dependent monooxygenase (butanesulfonate) (EC 1.14.14.5), no gene assigned.
- Reduced FMN + O2 + Sulfoacetate => FMN + Glyoxylate + H+ + H2O + Sulfite in the cytosol. FMNH2-dependent monooxygenase (sulfoacetate), no gene assigned.
- ATP [cytosol] + H2O [cytosol] + Fe(III)dicitrate [periplasm] => ADP [cytosol] + 2 Citrate [cytosol] + Fe3+ [cytosol] + H+ [cytosol] + Phosphate [cytosol]. Iron transport from ferric-dicitrate via ABC system (periplasm), encoded by NZ_AP021898_1_1569.
- ATP [cytosol] + H2O [cytosol] + Fe-enterobactin [periplasm] => ADP [cytosol] + Fe-enterobactin [cytosol] + H+ [cytosol] + Phosphate [cytosol]. Fe-enterobactin transport via ABC system (periplasm) (EC 3.6.3.34), encoded by NZ_AP021898_1_1569 or NZ_AP021898_1_739.
- 2 Fe-enterobactin + Reduced riboflavin => 2 Enterochelin + 2 Fe2+ + 2 H+ + Riboflavin in the cytosol. Fe-enterobactin reduction (Fe(III)-unloading), no gene assigned.
- Fe2+ [cytosol] + H+ [periplasm] => H+ [cytosol] + Fe2+ [periplasm]. Iron (Fe+2) transport out via proton antiport (periplasm), encoded by NZ_AP021898_1_994.
- ATP [cytosol] + H2O [cytosol] + Fe2+ [periplasm] => ADP [cytosol] + Fe2+ [cytosol] + H+ [cytosol] + Phosphate [cytosol]. Iron (II) transport via ABC system (periplasm), encoded by NZ_AP021898_1_1157.
- Fe2+ [periplasm] => Fe2+ [cytosol]. Iron (+2) transport in via permease (no H+), encoded by NZ_AP021898_1_1600.
- 4 Fe2+ + 4 H+ + O2 => 4 Fe3+ + 2 H2O in the periplasm. Ferroxidase (EC 1.16.3.1), encoded by NZ_AP021898_1_2034.
- Enterochelin [periplasm] + H+ [periplasm] => H+ [cytosol] + Enterochelin [extracellular space]. Enterochelin transport (secretion periplasm), no gene assigned.
- Reduced riboflavin + 2 Ferrioxamine-E-fe => 2 Fe2+ + 2 H+ + Riboflavin + 2 Ferrioxamine-E in the cytosol. Ferrioxamine Fe III reduction and offloading, no gene assigned.
- Magnesium [periplasm] => Magnesium [cytosol]. Magnesium (+2) transport in via diffusion, encoded by NZ_AP021898_1_1280.
- ATP [cytosol] + H2O [cytosol] + Molybdate [periplasm] => ADP [cytosol] + H+ [cytosol] + Molybdate [cytosol] + Phosphate [cytosol]. Molybdate transport via ABC system (periplasm) (EC 3.6.3.29), encoded by NZ_AP021898_1_1095.
- Ammonium [periplasm] <=> Ammonium [cytosol]. Ammonia reversible transport (periplasm), spontaneous (no gene).
- O2 [periplasm] <=> O2 [cytosol]. O2 transport via diffusion (periplasm), spontaneous (no gene).
- ATP [cytosol] + H2O [cytosol] + Phosphate [periplasm] => ADP [cytosol] + H+ [cytosol] + 2 Phosphate [cytosol]. Phosphate transport via ABC system (uptake, periplasm) (EC 3.6.3.27), encoded by NZ_AP021898_1_1422 or (NZ_AP021898_1_1418 and NZ_AP021898_1_1419 and NZ_AP021898_1_1420 and NZ_AP021898_1_1421).
- ATP [cytosol] + H2O [cytosol] + Sulfate [periplasm] => ADP [cytosol] + H+ [cytosol] + Phosphate [cytosol] + Sulfate [cytosol]. Sulfate transport via ABC system (periplasm) (EC 3.6.3.25), encoded by NZ_AP021898_1_1095.
- ATP [cytosol] + H2O [cytosol] + Thiosulfate [periplasm] => ADP [cytosol] + H+ [cytosol] + Phosphate [cytosol] + Thiosulfate [cytosol]. Thiosulfate transport via ABC system (periplasm) (EC 3.6.3.25), encoded by NZ_AP021898_1_1095.
- Cadmium [cytosol] + H+ [periplasm] => H+ [cytosol] + Cadmium [periplasm]. Cadmium (Cd+2) transport out via proton antiport (periplasm), encoded by NZ_AP021898_1_994.
- Cadmium [periplasm] => Cadmium [cytosol]. Cadmium (+2) transport in via permease (no H+), encoded by NZ_AP021898_1_1600.
- Co2+ [cytosol] + H+ [periplasm] => H+ [cytosol] + Co2+ [periplasm]. Cobalt (Co+2) transport out via proton antiport (periplasm), encoded by NZ_AP021898_1_994.
- Co2+ [periplasm] => Co2+ [cytosol]. Cobalt transport in via permease (no H+), encoded by NZ_AP021898_1_1280 or NZ_AP021898_1_1600.
- ATP [cytosol] + H2O [cytosol] + Potassium [periplasm] => ADP [cytosol] + H+ [cytosol] + Potassium [cytosol] + Phosphate [cytosol]. Potassium ABC transporter (periplasm) (EC 3.6.3.12), encoded by (NZ_AP021898_1_873 and NZ_AP021898_1_874) or (NZ_AP021898_1_872 and NZ_AP021898_1_873 and NZ_AP021898_1_874).
- Potassium [cytosol] + H+ [periplasm] => H+ [cytosol] + Potassium [periplasm]. Potassium transport out via proton antiport (periplasm), encoded by NZ_AP021898_1_993.
- H+ [periplasm] + Potassium [periplasm] => H+ [cytosol] + Potassium [cytosol]. Potassium transport in via proton symport (periplasm), encoded by NZ_AP021898_1_245 or (NZ_AP021898_1_1145 and NZ_AP021898_1_898).
- Mn2+ [cytosol] + H+ [periplasm] => H+ [cytosol] + Mn2+ [periplasm]. Manganese (Mn+2) transport out via proton antiport (periplasm), encoded by NZ_AP021898_1_994.
- Mn2+ [periplasm] => Mn2+ [cytosol]. Manganese transport in via permease (no H+), encoded by NZ_AP021898_1_1600.
- ATP [cytosol] + H2O [cytosol] + Mn2+ [periplasm] => ADP [cytosol] + H+ [cytosol] + Mn2+ [cytosol] + Phosphate [cytosol]. Manganese Mn2 transport via ABC system periplasm (EC 3.6.3.35), encoded by NZ_AP021898_1_1095 or NZ_AP021898_1_62.
- Nickel [cytosol] + H+ [periplasm] => H+ [cytosol] + Nickel [periplasm]. Nickle (Ni+2) transport out via proton antiport (periplasm), encoded by NZ_AP021898_1_994.
- Nickel [periplasm] => Nickel [cytosol]. Nickel (+2) transport in via permease (no H+), encoded by NZ_AP021898_1_1280.
- ATP [cytosol] + H2O [cytosol] + Nickel [periplasm] => ADP [cytosol] + H+ [cytosol] + Nickel [cytosol] + Phosphate [cytosol]. Nickel transport via ABC system (uptake, periplasm) (EC 3.6.3.24), encoded by NZ_AP021898_1_1867 or NZ_AP021898_1_2039 or (NZ_AP021898_1_1095 and NZ_AP021898_1_2039) or (NZ_AP021898_1_1274 and NZ_AP021898_1_1275 and NZ_AP021898_1_1276).
- ATP [cytosol] + H2O [cytosol] + Zinc [cytosol] => ADP [cytosol] + H+ [cytosol] + Phosphate [cytosol] + Zinc [periplasm]. Zinc (Zn+2) ABC transporter, efflux (periplasm) (EC 3.6.3.5), encoded by NZ_AP021898_1_1164.
- Zinc [periplasm] => Zinc [cytosol]. Zinc transport in via permease (no H+), encoded by NZ_AP021898_1_1600.
- Zinc [cytosol] + H+ [periplasm] => H+ [cytosol] + Zinc [periplasm]. Zinc (Zn+2) transport out via proton antiport (periplasm), encoded by NZ_AP021898_1_994.
- ATP [cytosol] + H2O [cytosol] + Zinc [periplasm] => ADP [cytosol] + H+ [cytosol] + Phosphate [cytosol] + Zinc [cytosol]. Zinc (Zn+2) transport via ABC system (periplasm) (EC 3.6.3.5), encoded by NZ_AP021898_1_1064 or NZ_AP021898_1_1095.